One subsystem of Path2Models BMID000000142374, a genome-scale metabolic model of Zymomonas mobilis subsp. mobilis (strain ATCC 10988 / DSM 424 / LMG 404 / NCIMB 8938 / NRRL B-806 / ZM1): 6 reactions and 4 genes.
The model assigns no subsystems; reactions are grouped by the KEGG pathway of their KEGG reaction, so a group may be only a fragment of its pathway. Arrows are two-way because the pipeline did not curate directions.

1. ATP:alpha-D-glucose 6-phosphotransferase, EC 2.7.1.1, 2.7.1.2
   H(+) + alpha-D-glucose 6-phosphate(2-) + ADP <-> ATP + alpha-D-glucose  (intracellular)
   Genes: Zmob_0910

2. alpha-D-Glucose 6-phosphate phosphohydrolase, EC 3.1.3.9
   H2O + alpha-D-glucose 6-phosphate(2-) <-> phosphate + alpha-D-glucose  (intracellular)
   Genes: Zmob_0910

3. UTP:alpha-D-glucose-1-phosphate uridylyltransferase, EC 2.7.7.9
   H(+) + diphosphate(3-) + UDP-D-glucose(2-) <-> H(+) + UTP (3-) + alpha-D-glucose 1-phosphate(2-)  (intracellular)
   Genes: Zmob_1379

4. Stachyose fructohydrolase, EC 3.2.1.26
   stachyose + H2O <-> beta-D-fructofuranose + manninotriose  (intracellular)
   Genes: Zmob_0361

5. Raffinose fructohydrolase, EC 3.2.1.26
   H2O + raffinose <-> melibiose + beta-D-fructofuranose  (intracellular)
   Genes: Zmob_0361

6. UDP-glucose 4-epimerase, EC 5.1.3.2
   UDP-D-glucose(2-) <-> UDP-alpha-D-galactose  (intracellular)
   Genes: Zmob_0541

Subsystem: Galactose metabolism